Valine, leucine and isoleucine biosynthesis - Shewanella baltica OS117
KEGG pathway sbs00290
Organism: Shewanella baltica OS117 (Prokaryotes > Bacteria > other Gammaproteobacteria > Shewanella)
Genes are placed on KEGG's reference pathway by orthology. The organism may not use every step.
Class: Metabolism > Amino acid metabolism

Valine/isoleucine biosynthesis, pyruvate => valine / 2-oxobutanoate => isoleucine (module M00019, complete in this genome):
1) Pyruvate => (S)-2-Acetolactate. (S)-2-Acetolactate + CO2 <=> 2 Pyruvate (R00226, EC 2.2.1.6). Catalysed by acetolactate synthase I/II/III large subunit: Sbal117_2518, Sbal117_4189; acetolactate synthase I/III small subunit: Sbal117_2519; acetolactate synthase II small subunit: Sbal117_4188.
2) (S)-2-Acetolactate <=> 3-Hydroxy-3-methyl-2-oxobutanoic acid (R05071, EC 1.1.1.86). Catalysed by ketol-acid reductoisomerase: Sbal117_4190.
3) 3-Hydroxy-3-methyl-2-oxobutanoic acid <=> (R)-2,3-Dihydroxy-3-methylbutanoate. (R)-2,3-Dihydroxy-3-methylbutanoate + NADP+ <=> 3-Hydroxy-3-methyl-2-oxobutanoic acid + NADPH + H+ (R04440, EC 1.1.1.86). Catalysed by ketol-acid reductoisomerase: Sbal117_4190.
Alternative to steps 2-3: (S)-2-Acetolactate => (R)-2,3-Dihydroxy-3-methylbutanoate. (R)-2,3-Dihydroxy-3-methylbutanoate + NADP+ <=> (S)-2-Acetolactate + NADPH + H+ (R04439, EC 1.1.1.86). Catalysed by ketol-acid reductoisomerase: Sbal117_4190.
4) (R)-2,3-Dihydroxy-3-methylbutanoate => 3-Methyl-2-oxobutanoic acid. (R)-2,3-Dihydroxy-3-methylbutanoate <=> 3-Methyl-2-oxobutanoic acid + H2O (R04441, EC 4.2.1.9). Catalysed by dihydroxy-acid dehydratase: Sbal117_4187.
5) 3-Methyl-2-oxobutanoic acid => L-Valine. L-Valine + 2-Oxoglutarate <=> 3-Methyl-2-oxobutanoic acid + L-Glutamate (R01214, EC 2.6.1.42). Catalysed by branched-chain amino acid aminotransferase: Sbal117_4210.
6) New starting compound: 2-Oxobutanoate => (S)-2-Aceto-2-hydroxybutanoate. Pyruvate + 2-Oxobutanoate <=> (S)-2-Aceto-2-hydroxybutanoate + CO2 (R08648, EC 2.2.1.6). Catalysed by acetolactate synthase I/II/III large subunit: Sbal117_2518, Sbal117_4189; acetolactate synthase I/III small subunit: Sbal117_2519; acetolactate synthase II small subunit: Sbal117_4188.
7) (S)-2-Aceto-2-hydroxybutanoate <=> (R)-3-Hydroxy-3-methyl-2-oxopentanoate (R05069, EC 1.1.1.86). Catalysed by ketol-acid reductoisomerase: Sbal117_4190.
8) (R)-3-Hydroxy-3-methyl-2-oxopentanoate <=> (R)-2,3-Dihydroxy-3-methylpentanoate. (R)-2,3-Dihydroxy-3-methylpentanoate + NADP+ <=> (R)-3-Hydroxy-3-methyl-2-oxopentanoate + NADPH + H+ (R05068, EC 1.1.1.86). Catalysed by ketol-acid reductoisomerase: Sbal117_4190.
9) (R)-2,3-Dihydroxy-3-methylpentanoate => (S)-3-Methyl-2-oxopentanoic acid. (R)-2,3-Dihydroxy-3-methylpentanoate <=> (S)-3-Methyl-2-oxopentanoic acid + H2O (R05070, EC 4.2.1.9). Catalysed by dihydroxy-acid dehydratase: Sbal117_4187.
10) (S)-3-Methyl-2-oxopentanoic acid => L-Isoleucine. L-Isoleucine + 2-Oxoglutarate <=> (S)-3-Methyl-2-oxopentanoic acid + L-Glutamate (R02199, EC 2.6.1.42). Catalysed by branched-chain amino acid aminotransferase: Sbal117_4210.

Leucine biosynthesis, 2-oxoisovalerate => 2-oxoisocaproate (module M00432, complete in this genome):
1) 3-Methyl-2-oxobutanoic acid + Acetyl-CoA => alpha-Isopropylmalate. alpha-Isopropylmalate + CoA <=> Acetyl-CoA + 3-Methyl-2-oxobutanoic acid + H2O (R01213, EC 2.3.3.13). Catalysed by 2-isopropylmalate synthase: Sbal117_0489.
2) alpha-Isopropylmalate <=> (2R,3S)-3-Isopropylmalate. alpha-Isopropylmalate <=> 2-Isopropylmaleate + H2O (R03968, EC 4.2.1.33). Catalysed by 3-isopropylmalate/(R)-2-methylmalate dehydratase large subunit: Sbal117_0491; 3-isopropylmalate/(R)-2-methylmalate dehydratase small subunit: Sbal117_0492. Then: (2R,3S)-3-Isopropylmalate <=> 2-Isopropylmaleate + H2O (R04001, EC 4.2.1.33). Catalysed by 3-isopropylmalate/(R)-2-methylmalate dehydratase large subunit: Sbal117_0491; 3-isopropylmalate/(R)-2-methylmalate dehydratase small subunit: Sbal117_0492.
3) (2R,3S)-3-Isopropylmalate => 4-Methyl-2-oxopentanoate. (2R,3S)-3-Isopropylmalate + NAD+ <=> (2S)-2-Isopropyl-3-oxosuccinate + NADH + H+ (R04426, EC 1.1.1.85). Catalysed by 3-isopropylmalate dehydrogenase: Sbal117_0490. Then: 4-Methyl-2-oxopentanoate + CO2 <=> (2S)-2-Isopropyl-3-oxosuccinate (R01652). Non-enzymatic.

Isoleucine biosynthesis, pyruvate => 2-oxobutanoate (module M00535, partly present):
1) Pyruvate => (R)-2-Methylmalate. Reaction R07399. No gene is listed for this step.
2) (R)-2-Methylmalate => 2-Methylmaleate. (R)-2-Methylmalate <=> 2-Methylmaleate + H2O (R03896, EC 4.2.1.35). Catalysed by 3-isopropylmalate/(R)-2-methylmalate dehydratase large subunit: Sbal117_0491; 3-isopropylmalate/(R)-2-methylmalate dehydratase small subunit: Sbal117_0492.
3) 2-Methylmaleate => D-erythro-3-Methylmalate. 2-Methylmaleate + H2O <=> D-erythro-3-Methylmalate (R03898, EC 4.2.1.35). Catalysed by 3-isopropylmalate/(R)-2-methylmalate dehydratase large subunit: Sbal117_0491; 3-isopropylmalate/(R)-2-methylmalate dehydratase small subunit: Sbal117_0492.
4) D-erythro-3-Methylmalate => 2-Oxobutanoate. 2-Oxobutanoate + CO2 + NADH + H+ <=> D-erythro-3-Methylmalate + NAD+ (R00994, EC 1.1.1.85). Catalysed by 3-isopropylmalate dehydrogenase: Sbal117_0490.

Further reactions:
L-Threonine => 2-Oxobutanoate. L-Threonine <=> 2-Oxobutanoate + Ammonia (R00996, EC 4.3.1.19). Catalysed by threonine dehydratase: Sbal117_4186.
3-Methyl-2-oxobutanoic acid <=> L-Valine. L-Valine + Pyruvate <=> 3-Methyl-2-oxobutanoic acid + L-Alanine (R01215, EC 2.6.1.66). Catalysed by alanine-synthesizing transaminase: Sbal117_2358.
3-Methyl-2-oxobutanoic acid => L-Valine. L-Valine + H2O + NAD+ <=> 3-Methyl-2-oxobutanoic acid + Ammonia + NADH + H+ (R01434, EC 1.4.1.9). Catalysed by leucine dehydrogenase: Sbal117_2619.
(S)-3-Methyl-2-oxopentanoic acid => L-Isoleucine. L-Isoleucine + NAD+ + H2O <=> (S)-3-Methyl-2-oxopentanoic acid + Ammonia + NADH + H+ (R02196, EC 1.4.1.9). Catalysed by leucine dehydrogenase: Sbal117_2619.
L-Leucine <=> 4-Methyl-2-oxopentanoate. L-Leucine + H2O + NAD+ <=> 4-Methyl-2-oxopentanoate + Ammonia + NADH + H+ (R01088, EC 1.4.1.9). Catalysed by leucine dehydrogenase: Sbal117_2619.
L-Leucine <=> 4-Methyl-2-oxopentanoate. L-Leucine + 2-Oxoglutarate <=> 4-Methyl-2-oxopentanoate + L-Glutamate (R01090, EC 2.6.1.42). Catalysed by branched-chain amino acid aminotransferase: Sbal117_4210.

Compounds on the reference map, across all species:
Pyruvate; Acetyl-CoA; 2-Oxobutanoate; L-Leucine; 3-Methyl-2-oxobutanoic acid; L-Valine; L-Threonine; 4-Methyl-2-oxopentanoate; L-Isoleucine; (S)-3-Methyl-2-oxopentanoic acid; 2-Methylmaleate; alpha-Isopropylmalate; (R)-2-Methylmalate; 2-Isopropylmaleate; 3-Hydroxy-3-methyl-2-oxobutanoic acid; (2S)-2-Isopropyl-3-oxosuccinate; (R)-2,3-Dihydroxy-3-methylbutanoate; (2R,3S)-3-Isopropylmalate; (S)-2-Aceto-2-hydroxybutanoate; (R)-2,3-Dihydroxy-3-methylpentanoate; (S)-2-Acetolactate; D-erythro-3-Methylmalate; (R)-3-Hydroxy-3-methyl-2-oxopentanoate

Modules complete in this genome:
Valine/isoleucine biosynthesis, pyruvate => valine / 2-oxobutanoate => isoleucine (M00019)
Isoleucine biosynthesis, threonine => 2-oxobutanoate => isoleucine (M00570)
Leucine biosynthesis, 2-oxoisovalerate => 2-oxoisocaproate (M00432)

Related pathways:
Glycine, serine and threonine metabolism; Valine, leucine and isoleucine degradation; Pyruvate metabolism
